One subsystem of EMBL GEMs Microbacterium humi DSM 21799, a genome-scale metabolic model of Microbacterium humi DSM 21799: 4 reactions and 1 gene.
The model file names no subsystems; reactions are grouped by the subsystem or pathway that their identifiers have in BiGG, VMH, KEGG or MetaCyc, so a group may be only a fragment of its pathway.

1. DCPDPS
   Farnesyl diphosphate + 7 Isopentenyl diphosphate -> 7 Diphosphate + (E,E,E,E,E,E,E,Z,Z) Decaprenyl diphosphate  (cytosol)

2. UDPDPS2
   Isopentenyl diphosphate + (E,E,E,E,E,E,E,Z,Z) Decaprenyl diphosphate -> Diphosphate + Undecaprenyl diphosphate  (cytosol)
   Genes: WP_091185704.1

3. Decaprenyl synthase, EC 2.5.1.91
   Farnesyl diphosphate + 7 Isopentenyl diphosphate -> 7 Diphosphate + All trans Decaprenyl diphosphate  (cytosol)

4. Undecaprenyl-diphosphate synthase
   Isopentenyl diphosphate + All trans Decaprenyl diphosphate -> Diphosphate + Undecaprenyl diphosphate  (cytosol)
   Genes: WP_091185704.1

Subsystem: Polyprenyl Metabolism